Path2Models BMID000000142404: Selenocompound metabolism
Organism: Thermobacillus composti (strain DSM 18247 / JCM 13945 / KWC4)
8 reactions and 10 genes.
The model assigns no subsystems; reactions are grouped by the KEGG pathway of their KEGG reaction, so a group may be only a fragment of its pathway. Arrows are two-way because the pipeline did not curate directions.

1. Hydrogen selenide:NADP+ oxidoreductase (MNXR15372_i), EC 1.8.1.2, 1.8.1.9
   2 H(+) + 3 H2O + 3 NADP(+) + hydrogen selenide <=> 5 H(+) + selenous acid + 3 NADPH  (intracellular)
   Genes: Theco_0397 or Theco_1699 or Theco_2745 or Theco_3500

2. L-selenocysteine selenide-lyase (L-alanine-forming) (MNXR57189_i), EC 4.4.1.16
   H(+) + L-alanine zwitterion + an oxidized electron acceptor + hydrogen selenide <=> AH2 + L-selenocysteine zwitterion  (intracellular)
   Genes: Theco_2664

3. ATP:selenate adenylyltransferase (MNXR55908_i), EC 2.7.7.4
   2 H(+) + selenic acid + ATP <=> 2 H(+) + diphosphate(3-) + adenosine 5'-phosphoselenate  (intracellular)
   Genes: Theco_0315

4. Selenomethionine:tRNAMet ligase (AMP-forming) (MNXR59708_i), EC 6.1.1.10
   diphosphate(3-) + AMP + Sem-tRNA(Met) <=> L-selenomethionine + ATP + tRNA(Met)  (intracellular)
   Genes: Theco_2004

5. 5-methyltetrahydropteroyltri-L-glutamate:L-selenohomocysteine Se-methyltransferase (MNXR61122_i), EC 2.1.1.13, 2.1.1.14
   5 H(+) + L-selenomethionine + tetrahydropteroyltri-L-glutamate(4-) <=> 5 H(+) + selenohomocysteine + 5-methyltetrahydropteroyltri-L-glutamate(4-)  (intracellular)
   Genes: Theco_1742 or Theco_2464

6. Selenocystathionine L-homocysteine-lyase (deaminating) (MNXR15847_i), EC 4.4.1.8
   2 H(+) + NH4(+) + pyruvate + selenohomocysteine <=> 2 H(+) + L-selenocystathionine + H2O  (intracellular)
   Genes: Theco_2711

7. Se-methyl-L-selenocysteine methaneselenol-lyase (deaminating; pyruvate-forming) (MNXR61123_i), EC 4.4.1.16
   H2O + Se-methyl-L-selenocysteine zwitterion <=> NH4(+) + pyruvate + methylselenol  (intracellular)
   Genes: Theco_2664

8. methaneselenol:NADP+ oxidoreductase (MNXR61128_i), EC 1.8.1.9
   2 H2O + 2 NADP(+) + methylselenol <=> 2 H(+) + Methylselenic acid + 2 NADPH  (intracellular)
   Genes: Theco_0397 or Theco_1699 or Theco_2745 or Theco_3500

Genes: Theco_0397, Theco_1699, Theco_2745, Theco_3500, Theco_2004, Theco_2664, Theco_0315, Theco_2711, Theco_1742, Theco_2464